modelKMX_COL (edkerk/pcSecYeastSpecies): Transport (part 87 of 111)
Organism: an organism or community that the file does not name
21465 reactions and 269 genes.
The model file names no subsystems; reactions are grouped by the subsystem or pathway that their identifiers have in BiGG, VMH, KEGG or MetaCyc, so a group may be only a fragment of its pathway.

15750. diffusion: L-lysine [e]<=>[c] (r_1661_12_rvs)
   L-lysine [cytoplasm] => L-lysine [extracellular]
   Genes: KLMA_40084

15751. antiport: H+ vs L-lysine [e]<=>[c] (r_1464_13_fwd)
   H+ [cytoplasm] + L-lysine [extracellular] => H+ [extracellular] + L-lysine [cytoplasm]
   Genes: KLMA_60558

15752. diffusion: L-lysine [e]<=>[c] (r_1661_13_rvs)
   L-lysine [cytoplasm] => L-lysine [extracellular]
   Genes: KLMA_50139

15753. antiport: H+ vs L-lysine [e]<=>[c] (r_1464_14_fwd)
   H+ [cytoplasm] + L-lysine [extracellular] => H+ [extracellular] + L-lysine [cytoplasm]
   Genes: KLMA_70001

15754. diffusion: L-lysine [e]<=>[c] (r_1661_1_rvs)
   L-lysine [cytoplasm] => L-lysine [extracellular]
   Genes: KLMA_10519

15755. antiport: H+ vs L-lysine [e]<=>[c] (r_1464_15_fwd)
   H+ [cytoplasm] + L-lysine [extracellular] => H+ [extracellular] + L-lysine [cytoplasm]
   Genes: KLMA_60041

15756. diffusion: L-lysine [e]<=>[c] (r_1661_2_rvs)
   L-lysine [cytoplasm] => L-lysine [extracellular]
   Genes: KLMA_10008

15757. antiport: H+ vs L-lysine [e]<=>[c] (r_1464_16_fwd)
   H+ [cytoplasm] + L-lysine [extracellular] => H+ [extracellular] + L-lysine [cytoplasm]
   Genes: KLMA_20366

15758. diffusion: L-lysine [e]<=>[c] (r_1661_3_rvs)
   L-lysine [cytoplasm] => L-lysine [extracellular]
   Genes: KLMA_10010

15759. antiport: H+ vs L-lysine [e]<=>[c] (r_1464_17_fwd)
   H+ [cytoplasm] + L-lysine [extracellular] => H+ [extracellular] + L-lysine [cytoplasm]
   Genes: KLMA_30073

15760. diffusion: L-lysine [e]<=>[c] (r_1661_4_rvs)
   L-lysine [cytoplasm] => L-lysine [extracellular]
   Genes: KLMA_40087

15761. antiport: H+ vs L-lysine [e]<=>[c] (r_1464_18_fwd)
   H+ [cytoplasm] + L-lysine [extracellular] => H+ [extracellular] + L-lysine [cytoplasm]
   Genes: KLMA_30093

15762. diffusion: L-lysine [e]<=>[c] (r_1661_5_rvs)
   L-lysine [cytoplasm] => L-lysine [extracellular]
   Genes: KLMA_40627

15763. antiport: H+ vs L-lysine [e]<=>[c] (r_1464_19_fwd)
   H+ [cytoplasm] + L-lysine [extracellular] => H+ [extracellular] + L-lysine [cytoplasm]
   Genes: KLMA_20795

15764. diffusion: L-lysine [e]<=>[c] (r_1661_6_rvs)
   L-lysine [cytoplasm] => L-lysine [extracellular]
   Genes: KLMA_30001

15765. antiport: H+ vs L-lysine [e]<=>[c] (r_1464_1_fwd)
   H+ [cytoplasm] + L-lysine [extracellular] => H+ [extracellular] + L-lysine [cytoplasm]
   Genes: KLMA_70354

15766. diffusion: L-lysine [e]<=>[c] (r_1661_7_rvs)
   L-lysine [cytoplasm] => L-lysine [extracellular]
   Genes: KLMA_50001

15767. antiport: H+ vs L-lysine [e]<=>[c] (r_1464_20_fwd)
   H+ [cytoplasm] + L-lysine [extracellular] => H+ [extracellular] + L-lysine [cytoplasm]
   Genes: KLMA_20485

15768. diffusion: L-lysine [e]<=>[c] (r_1661_8_rvs)
   L-lysine [cytoplasm] => L-lysine [extracellular]
   Genes: KLMA_60558

15769. antiport: H+ vs L-lysine [e]<=>[c] (r_1464_21_fwd)
   H+ [cytoplasm] + L-lysine [extracellular] => H+ [extracellular] + L-lysine [cytoplasm]
   Genes: KLMA_20592

15770. diffusion: L-lysine [e]<=>[c] (r_1661_9_rvs)
   L-lysine [cytoplasm] => L-lysine [extracellular]
   Genes: KLMA_70001

15771. antiport: H+ vs L-lysine [e]<=>[c] (r_1464_22_fwd)
   H+ [cytoplasm] + L-lysine [extracellular] => H+ [extracellular] + L-lysine [cytoplasm]
   Genes: KLMA_50233

15772. antiport: H+ vs L-lysine [e]<=>[c] (r_1464_23_fwd)
   H+ [cytoplasm] + L-lysine [extracellular] => H+ [extracellular] + L-lysine [cytoplasm]
   Genes: KLMA_50232

15773. antiport: H+ vs L-lysine [e]<=>[c] (r_1464_24_fwd)
   H+ [cytoplasm] + L-lysine [extracellular] => H+ [extracellular] + L-lysine [cytoplasm]
   Genes: KLMA_10532

15774. antiport: H+ vs L-lysine [e]<=>[c] (r_1464_25_fwd)
   H+ [cytoplasm] + L-lysine [extracellular] => H+ [extracellular] + L-lysine [cytoplasm]
   Genes: KLMA_50433

15775. antiport: H+ vs L-lysine [e]<=>[c] (r_1464_26_fwd)
   H+ [cytoplasm] + L-lysine [extracellular] => H+ [extracellular] + L-lysine [cytoplasm]
   Genes: KLMA_40096

15776. antiport: H+ vs L-lysine [e]<=>[c] (r_1464_27_fwd)
   H+ [cytoplasm] + L-lysine [extracellular] => H+ [extracellular] + L-lysine [cytoplasm]
   Genes: KLMA_20544

15777. antiport: H+ vs L-lysine [e]<=>[c] (r_1464_28_fwd)
   H+ [cytoplasm] + L-lysine [extracellular] => H+ [extracellular] + L-lysine [cytoplasm]
   Genes: KLMA_20151

15778. antiport: H+ vs L-lysine [e]<=>[c] (r_1464_29_fwd)
   H+ [cytoplasm] + L-lysine [extracellular] => H+ [extracellular] + L-lysine [cytoplasm]
   Genes: KLMA_40084

15779. antiport: H+ vs L-lysine [e]<=>[c] (r_1464_2_fwd)
   H+ [cytoplasm] + L-lysine [extracellular] => H+ [extracellular] + L-lysine [cytoplasm]
   Genes: KLMA_80174

15780. antiport: H+ vs L-lysine [e]<=>[c] (r_1464_30_fwd)
   H+ [cytoplasm] + L-lysine [extracellular] => H+ [extracellular] + L-lysine [cytoplasm]
   Genes: KLMA_50139

15781. antiport: H+ vs L-lysine [e]<=>[c] (r_1464_31_fwd)
   H+ [cytoplasm] + L-lysine [extracellular] => H+ [extracellular] + L-lysine [cytoplasm]
   Genes: KLMA_80068

15782. antiport: H+ vs L-lysine [e]<=>[c] (r_1464_3_fwd)
   H+ [cytoplasm] + L-lysine [extracellular] => H+ [extracellular] + L-lysine [cytoplasm]
   Genes: KLMA_40123

15783. antiport: H+ vs L-lysine [e]<=>[c] (r_1464_4_fwd)
   H+ [cytoplasm] + L-lysine [extracellular] => H+ [extracellular] + L-lysine [cytoplasm]
   Genes: KLMA_60074

15784. antiport: H+ vs L-lysine [e]<=>[c] (r_1464_5_fwd)
   H+ [cytoplasm] + L-lysine [extracellular] => H+ [extracellular] + L-lysine [cytoplasm]
   Genes: KLMA_10789

15785. antiport: H+ vs L-lysine [e]<=>[c] (r_1464_6_fwd)
   H+ [cytoplasm] + L-lysine [extracellular] => H+ [extracellular] + L-lysine [cytoplasm]
   Genes: KLMA_10394

15786. antiport: H+ vs L-lysine [e]<=>[c] (r_1464_7_fwd)
   H+ [cytoplasm] + L-lysine [extracellular] => H+ [extracellular] + L-lysine [cytoplasm]
   Genes: KLMA_10071

15787. antiport: H+ vs L-lysine [e]<=>[c] (r_1464_8_fwd)
   H+ [cytoplasm] + L-lysine [extracellular] => H+ [extracellular] + L-lysine [cytoplasm]
   Genes: KLMA_80054

15788. antiport: H+ vs L-lysine [e]<=>[c] (r_1464_9_fwd)
   H+ [cytoplasm] + L-lysine [extracellular] => H+ [extracellular] + L-lysine [cytoplasm]
   Genes: KLMA_80071

15789. diffusion: L-lysine [e]<=>[c] (r_1661_10_fwd)
   L-lysine [extracellular] => L-lysine [cytoplasm]
   Genes: KLMA_30276

15790. diffusion: L-lysine [e]<=>[c] (r_1661_11_fwd)
   L-lysine [extracellular] => L-lysine [cytoplasm]
   Genes: KLMA_20151

15791. diffusion: L-lysine [e]<=>[c] (r_1661_12_fwd)
   L-lysine [extracellular] => L-lysine [cytoplasm]
   Genes: KLMA_40084

15792. diffusion: L-lysine [e]<=>[c] (r_1661_13_fwd)
   L-lysine [extracellular] => L-lysine [cytoplasm]
   Genes: KLMA_50139

15793. diffusion: L-lysine [e]<=>[c] (r_1661_1_fwd)
   L-lysine [extracellular] => L-lysine [cytoplasm]
   Genes: KLMA_10519

15794. diffusion: L-lysine [e]<=>[c] (r_1661_2_fwd)
   L-lysine [extracellular] => L-lysine [cytoplasm]
   Genes: KLMA_10008

15795. diffusion: L-lysine [e]<=>[c] (r_1661_3_fwd)
   L-lysine [extracellular] => L-lysine [cytoplasm]
   Genes: KLMA_10010

15796. diffusion: L-lysine [e]<=>[c] (r_1661_4_fwd)
   L-lysine [extracellular] => L-lysine [cytoplasm]
   Genes: KLMA_40087

15797. diffusion: L-lysine [e]<=>[c] (r_1661_5_fwd)
   L-lysine [extracellular] => L-lysine [cytoplasm]
   Genes: KLMA_40627

15798. diffusion: L-lysine [e]<=>[c] (r_1661_6_fwd)
   L-lysine [extracellular] => L-lysine [cytoplasm]
   Genes: KLMA_30001

15799. diffusion: L-lysine [e]<=>[c] (r_1661_7_fwd)
   L-lysine [extracellular] => L-lysine [cytoplasm]
   Genes: KLMA_50001

15800. diffusion: L-lysine [e]<=>[c] (r_1661_8_fwd)
   L-lysine [extracellular] => L-lysine [cytoplasm]
   Genes: KLMA_60558

15801. diffusion: L-lysine [e]<=>[c] (r_1661_9_fwd)
   L-lysine [extracellular] => L-lysine [cytoplasm]
   Genes: KLMA_70001

15802. antiport: D-arginine vs H+ [e]<=>[c] (r_1433_1_rvs)
   H+ [cytoplasm] + D-arginine [extracellular] => H+ [extracellular] + D-arginine [cytoplasm]
   Genes: KLMA_70354

15803. antiport: D-arginine vs H+ [e]<=>[c] (r_1433_2_rvs)
   H+ [cytoplasm] + D-arginine [extracellular] => H+ [extracellular] + D-arginine [cytoplasm]
   Genes: KLMA_60531

15804. antiport: D-arginine vs H+ [e]<=>[c] (r_1433_3_rvs)
   H+ [cytoplasm] + D-arginine [extracellular] => H+ [extracellular] + D-arginine [cytoplasm]
   Genes: KLMA_60041

15805. antiport: D-arginine vs H+ [e]<=>[c] (r_1433_4_rvs)
   H+ [cytoplasm] + D-arginine [extracellular] => H+ [extracellular] + D-arginine [cytoplasm]
   Genes: KLMA_30093

15806. antiport: D-arginine vs H+ [e]<=>[c] (r_1433_5_rvs)
   H+ [cytoplasm] + D-arginine [extracellular] => H+ [extracellular] + D-arginine [cytoplasm]
   Genes: KLMA_20795

15807. antiport: D-arginine vs H+ [e]<=>[c] (r_1433_6_rvs)
   H+ [cytoplasm] + D-arginine [extracellular] => H+ [extracellular] + D-arginine [cytoplasm]
   Genes: KLMA_20485

15808. antiport: D-arginine vs H+ [e]<=>[c] (r_1433_7_rvs)
   H+ [cytoplasm] + D-arginine [extracellular] => H+ [extracellular] + D-arginine [cytoplasm]
   Genes: KLMA_20592

15809. antiport: D-arginine vs H+ [e]<=>[c] (r_1433_8_rvs)
   H+ [cytoplasm] + D-arginine [extracellular] => H+ [extracellular] + D-arginine [cytoplasm]
   Genes: KLMA_50433

15810. antiport: D-arginine vs H+ [e]<=>[c] (r_1433_9_rvs)
   H+ [cytoplasm] + D-arginine [extracellular] => H+ [extracellular] + D-arginine [cytoplasm]
   Genes: KLMA_80068

15811. diffusion: D-arginine [e]<=>[c] (r_1584_10_fwd)
   D-arginine [extracellular] => D-arginine [cytoplasm]
   Genes: KLMA_70001

15812. diffusion: D-arginine [e]<=>[c] (r_1584_11_fwd)
   D-arginine [extracellular] => D-arginine [cytoplasm]
   Genes: KLMA_30276

15813. diffusion: D-arginine [e]<=>[c] (r_1584_12_fwd)
   D-arginine [extracellular] => D-arginine [cytoplasm]
   Genes: KLMA_20151

15814. diffusion: D-arginine [e]<=>[c] (r_1584_13_fwd)
   D-arginine [extracellular] => D-arginine [cytoplasm]
   Genes: KLMA_40084

15815. diffusion: D-arginine [e]<=>[c] (r_1584_14_fwd)
   D-arginine [extracellular] => D-arginine [cytoplasm]
   Genes: KLMA_50139

15816. diffusion: D-arginine [e]<=>[c] (r_1584_1_fwd)
   D-arginine [extracellular] => D-arginine [cytoplasm]
   Genes: KLMA_10519

15817. diffusion: D-arginine [e]<=>[c] (r_1584_2_fwd)
   D-arginine [extracellular] => D-arginine [cytoplasm]
   Genes: KLMA_10008

15818. diffusion: D-arginine [e]<=>[c] (r_1584_3_fwd)
   D-arginine [extracellular] => D-arginine [cytoplasm]
   Genes: KLMA_10010

15819. diffusion: D-arginine [e]<=>[c] (r_1584_4_fwd)
   D-arginine [extracellular] => D-arginine [cytoplasm]
   Genes: KLMA_40087

15820. diffusion: D-arginine [e]<=>[c] (r_1584_5_fwd)
   D-arginine [extracellular] => D-arginine [cytoplasm]
   Genes: KLMA_50065

15821. diffusion: D-arginine [e]<=>[c] (r_1584_6_fwd)
   D-arginine [extracellular] => D-arginine [cytoplasm]
   Genes: KLMA_40627

15822. diffusion: D-arginine [e]<=>[c] (r_1584_7_fwd)
   D-arginine [extracellular] => D-arginine [cytoplasm]
   Genes: KLMA_30001

15823. diffusion: D-arginine [e]<=>[c] (r_1584_8_fwd)
   D-arginine [extracellular] => D-arginine [cytoplasm]
   Genes: KLMA_50001

15824. diffusion: D-arginine [e]<=>[c] (r_1584_9_fwd)
   D-arginine [extracellular] => D-arginine [cytoplasm]
   Genes: KLMA_60558

15825. active diffusion: L-asparagine [c]=>[e] (r_1246_1)
   ATP [cytoplasm] + H2O [cytoplasm] + L-asparagine [cytoplasm] => H+ [cytoplasm] + ADP [cytoplasm] + phosphate [cytoplasm] + L-asparagine [extracellular]
   Genes: KLMA_20471

15826. active diffusion: L-asparagine [e]=>[c] (r_1247_1)
   ATP [cytoplasm] + H2O [cytoplasm] + L-asparagine [extracellular] => H+ [cytoplasm] + ADP [cytoplasm] + phosphate [cytoplasm] + L-asparagine [cytoplasm]
   Genes: KLMA_10655

15827. active diffusion: L-asparagine [c]=>[e] (r_1246_2)
   ATP [cytoplasm] + H2O [cytoplasm] + L-asparagine [cytoplasm] => H+ [cytoplasm] + ADP [cytoplasm] + phosphate [cytoplasm] + L-asparagine [extracellular]
   Genes: KLMA_10655

15828. active diffusion: L-asparagine [e]=>[c] (r_1247_2)
   ATP [cytoplasm] + H2O [cytoplasm] + L-asparagine [extracellular] => H+ [cytoplasm] + ADP [cytoplasm] + phosphate [cytoplasm] + L-asparagine [cytoplasm]
   Genes: KLMA_40244

15829. active diffusion: L-asparagine [c]=>[e] (r_1246_3)
   ATP [cytoplasm] + H2O [cytoplasm] + L-asparagine [cytoplasm] => H+ [cytoplasm] + ADP [cytoplasm] + phosphate [cytoplasm] + L-asparagine [extracellular]
   Genes: KLMA_40244

15830. active diffusion: L-asparagine [e]=>[c] (r_1247_3)
   ATP [cytoplasm] + H2O [cytoplasm] + L-asparagine [extracellular] => H+ [cytoplasm] + ADP [cytoplasm] + phosphate [cytoplasm] + L-asparagine [cytoplasm]
   Genes: KLMA_40245

15831. active diffusion: L-asparagine [c]=>[e] (r_1246_4)
   ATP [cytoplasm] + H2O [cytoplasm] + L-asparagine [cytoplasm] => H+ [cytoplasm] + ADP [cytoplasm] + phosphate [cytoplasm] + L-asparagine [extracellular]
   Genes: KLMA_40245

15832. active diffusion: L-asparagine [e]=>[c] (r_1247_4)
   ATP [cytoplasm] + H2O [cytoplasm] + L-asparagine [extracellular] => H+ [cytoplasm] + ADP [cytoplasm] + phosphate [cytoplasm] + L-asparagine [cytoplasm]
   Genes: KLMA_10653

15833. active diffusion: L-asparagine [c]=>[e] (r_1246_5)
   ATP [cytoplasm] + H2O [cytoplasm] + L-asparagine [cytoplasm] => H+ [cytoplasm] + ADP [cytoplasm] + phosphate [cytoplasm] + L-asparagine [extracellular]
   Genes: KLMA_10653

15834. symport: H+, L-asparagine [e]=>[c] (r_1357_1)
   H+ [extracellular] + L-asparagine [extracellular] => H+ [cytoplasm] + L-asparagine [cytoplasm]
   Genes: KLMA_50040

15835. antiport: H+ vs L-asparagine [e]<=>[c] (r_1453_10_rvs)
   L-asparagine [cytoplasm] + H+ [extracellular] => H+ [cytoplasm] + L-asparagine [extracellular]
   Genes: KLMA_30001

15836. symport: H+, L-asparagine [e]=>[c] (r_1357_10)
   H+ [extracellular] + L-asparagine [extracellular] => H+ [cytoplasm] + L-asparagine [cytoplasm]
   Genes: KLMA_10005

15837. antiport: H+ vs L-asparagine [e]<=>[c] (r_1453_11_rvs)
   L-asparagine [cytoplasm] + H+ [extracellular] => H+ [cytoplasm] + L-asparagine [extracellular]
   Genes: KLMA_50001

15838. symport: H+, L-asparagine [e]=>[c] (r_1357_11)
   H+ [extracellular] + L-asparagine [extracellular] => H+ [cytoplasm] + L-asparagine [cytoplasm]
   Genes: KLMA_20833

15839. antiport: H+ vs L-asparagine [e]<=>[c] (r_1453_12_rvs)
   L-asparagine [cytoplasm] + H+ [extracellular] => H+ [cytoplasm] + L-asparagine [extracellular]
   Genes: KLMA_60558

15840. symport: H+, L-asparagine [e]=>[c] (r_1357_12)
   H+ [extracellular] + L-asparagine [extracellular] => H+ [cytoplasm] + L-asparagine [cytoplasm]
   Genes: KLMA_50637

15841. antiport: H+ vs L-asparagine [e]<=>[c] (r_1453_13_rvs)
   L-asparagine [cytoplasm] + H+ [extracellular] => H+ [cytoplasm] + L-asparagine [extracellular]
   Genes: KLMA_70001

15842. symport: H+, L-asparagine [e]=>[c] (r_1357_13)
   H+ [extracellular] + L-asparagine [extracellular] => H+ [cytoplasm] + L-asparagine [cytoplasm]
   Genes: KLMA_10106

15843. antiport: H+ vs L-asparagine [e]<=>[c] (r_1453_14_rvs)
   L-asparagine [cytoplasm] + H+ [extracellular] => H+ [cytoplasm] + L-asparagine [extracellular]
   Genes: KLMA_20366

15844. symport: H+, L-asparagine [e]=>[c] (r_1357_14)
   H+ [extracellular] + L-asparagine [extracellular] => H+ [cytoplasm] + L-asparagine [cytoplasm]
   Genes: KLMA_60074

15845. antiport: H+ vs L-asparagine [e]<=>[c] (r_1453_15_rvs)
   L-asparagine [cytoplasm] + H+ [extracellular] => H+ [cytoplasm] + L-asparagine [extracellular]
   Genes: KLMA_30073

15846. symport: H+, L-asparagine [e]=>[c] (r_1357_15)
   H+ [extracellular] + L-asparagine [extracellular] => H+ [cytoplasm] + L-asparagine [cytoplasm]
   Genes: KLMA_10394

15847. antiport: H+ vs L-asparagine [e]<=>[c] (r_1453_16_rvs)
   L-asparagine [cytoplasm] + H+ [extracellular] => H+ [cytoplasm] + L-asparagine [extracellular]
   Genes: KLMA_50233

15848. symport: H+, L-asparagine [e]=>[c] (r_1357_16)
   H+ [extracellular] + L-asparagine [extracellular] => H+ [cytoplasm] + L-asparagine [cytoplasm]
   Genes: KLMA_10071

15849. antiport: H+ vs L-asparagine [e]<=>[c] (r_1453_17_rvs)
   L-asparagine [cytoplasm] + H+ [extracellular] => H+ [cytoplasm] + L-asparagine [extracellular]
   Genes: KLMA_50232

15850. symport: H+, L-asparagine [e]=>[c] (r_1357_17)
   H+ [extracellular] + L-asparagine [extracellular] => H+ [cytoplasm] + L-asparagine [cytoplasm]
   Genes: KLMA_80054

15851. antiport: H+ vs L-asparagine [e]<=>[c] (r_1453_18_rvs)
   L-asparagine [cytoplasm] + H+ [extracellular] => H+ [cytoplasm] + L-asparagine [extracellular]
   Genes: KLMA_10532

15852. symport: H+, L-asparagine [e]=>[c] (r_1357_18)
   H+ [extracellular] + L-asparagine [extracellular] => H+ [cytoplasm] + L-asparagine [cytoplasm]
   Genes: KLMA_30509

15853. antiport: H+ vs L-asparagine [e]<=>[c] (r_1453_19_rvs)
   L-asparagine [cytoplasm] + H+ [extracellular] => H+ [cytoplasm] + L-asparagine [extracellular]
   Genes: KLMA_40096

15854. symport: H+, L-asparagine [e]=>[c] (r_1357_19)
   H+ [extracellular] + L-asparagine [extracellular] => H+ [cytoplasm] + L-asparagine [cytoplasm]
   Genes: KLMA_10107

15855. antiport: H+ vs L-asparagine [e]<=>[c] (r_1453_1_rvs)
   L-asparagine [cytoplasm] + H+ [extracellular] => H+ [cytoplasm] + L-asparagine [extracellular]
   Genes: KLMA_80174

15856. symport: H+, L-asparagine [e]=>[c] (r_1357_2)
   H+ [extracellular] + L-asparagine [extracellular] => H+ [cytoplasm] + L-asparagine [cytoplasm]
   Genes: KLMA_70214

15857. antiport: H+ vs L-asparagine [e]<=>[c] (r_1453_20_rvs)
   L-asparagine [cytoplasm] + H+ [extracellular] => H+ [cytoplasm] + L-asparagine [extracellular]
   Genes: KLMA_20544

15858. symport: H+, L-asparagine [e]=>[c] (r_1357_20)
   H+ [extracellular] + L-asparagine [extracellular] => H+ [cytoplasm] + L-asparagine [cytoplasm]
   Genes: KLMA_30073

15859. antiport: H+ vs L-asparagine [e]<=>[c] (r_1453_21_rvs)
   L-asparagine [cytoplasm] + H+ [extracellular] => H+ [cytoplasm] + L-asparagine [extracellular]
   Genes: KLMA_20151

15860. symport: H+, L-asparagine [e]=>[c] (r_1357_21)
   H+ [extracellular] + L-asparagine [extracellular] => H+ [cytoplasm] + L-asparagine [cytoplasm]
   Genes: KLMA_80416

15861. antiport: H+ vs L-asparagine [e]<=>[c] (r_1453_22_rvs)
   L-asparagine [cytoplasm] + H+ [extracellular] => H+ [cytoplasm] + L-asparagine [extracellular]
   Genes: KLMA_40084

15862. symport: H+, L-asparagine [e]=>[c] (r_1357_22)
   H+ [extracellular] + L-asparagine [extracellular] => H+ [cytoplasm] + L-asparagine [cytoplasm]
   Genes: KLMA_30017

15863. antiport: H+ vs L-asparagine [e]<=>[c] (r_1453_23_rvs)
   L-asparagine [cytoplasm] + H+ [extracellular] => H+ [cytoplasm] + L-asparagine [extracellular]
   Genes: KLMA_50139

15864. symport: H+, L-asparagine [e]=>[c] (r_1357_23)
   H+ [extracellular] + L-asparagine [extracellular] => H+ [cytoplasm] + L-asparagine [cytoplasm]
   Genes: KLMA_60221

15865. antiport: H+ vs L-asparagine [e]<=>[c] (r_1453_2_rvs)
   L-asparagine [cytoplasm] + H+ [extracellular] => H+ [cytoplasm] + L-asparagine [extracellular]
   Genes: KLMA_40123

15866. symport: H+, L-asparagine [e]=>[c] (r_1357_24)
   H+ [extracellular] + L-asparagine [extracellular] => H+ [cytoplasm] + L-asparagine [cytoplasm]
   Genes: KLMA_50232

15867. antiport: H+ vs L-asparagine [e]<=>[c] (r_1453_3_rvs)
   L-asparagine [cytoplasm] + H+ [extracellular] => H+ [cytoplasm] + L-asparagine [extracellular]
   Genes: KLMA_60074

15868. symport: H+, L-asparagine [e]=>[c] (r_1357_25)
   H+ [extracellular] + L-asparagine [extracellular] => H+ [cytoplasm] + L-asparagine [cytoplasm]
   Genes: KLMA_30352

15869. antiport: H+ vs L-asparagine [e]<=>[c] (r_1453_4_rvs)
   L-asparagine [cytoplasm] + H+ [extracellular] => H+ [cytoplasm] + L-asparagine [extracellular]
   Genes: KLMA_10789

15870. symport: H+, L-asparagine [e]=>[c] (r_1357_26)
   H+ [extracellular] + L-asparagine [extracellular] => H+ [cytoplasm] + L-asparagine [cytoplasm]
   Genes: KLMA_50507

15871. antiport: H+ vs L-asparagine [e]<=>[c] (r_1453_5_rvs)
   L-asparagine [cytoplasm] + H+ [extracellular] => H+ [cytoplasm] + L-asparagine [extracellular]
   Genes: KLMA_10394

15872. symport: H+, L-asparagine [e]=>[c] (r_1357_27)
   H+ [extracellular] + L-asparagine [extracellular] => H+ [cytoplasm] + L-asparagine [cytoplasm]
   Genes: KLMA_10532

15873. antiport: H+ vs L-asparagine [e]<=>[c] (r_1453_6_rvs)
   L-asparagine [cytoplasm] + H+ [extracellular] => H+ [cytoplasm] + L-asparagine [extracellular]
   Genes: KLMA_10071

15874. symport: H+, L-asparagine [e]=>[c] (r_1357_28)
   H+ [extracellular] + L-asparagine [extracellular] => H+ [cytoplasm] + L-asparagine [cytoplasm]
   Genes: KLMA_10386

15875. antiport: H+ vs L-asparagine [e]<=>[c] (r_1453_7_rvs)
   L-asparagine [cytoplasm] + H+ [extracellular] => H+ [cytoplasm] + L-asparagine [extracellular]
   Genes: KLMA_80054

15876. symport: H+, L-asparagine [e]=>[c] (r_1357_29)
   H+ [extracellular] + L-asparagine [extracellular] => H+ [cytoplasm] + L-asparagine [cytoplasm]
   Genes: KLMA_70384

15877. antiport: H+ vs L-asparagine [e]<=>[c] (r_1453_8_rvs)
   L-asparagine [cytoplasm] + H+ [extracellular] => H+ [cytoplasm] + L-asparagine [extracellular]
   Genes: KLMA_80071

15878. symport: H+, L-asparagine [e]=>[c] (r_1357_3)
   H+ [extracellular] + L-asparagine [extracellular] => H+ [cytoplasm] + L-asparagine [cytoplasm]
   Genes: KLMA_20681

15879. antiport: H+ vs L-asparagine [e]<=>[c] (r_1453_9_rvs)
   L-asparagine [cytoplasm] + H+ [extracellular] => H+ [cytoplasm] + L-asparagine [extracellular]
   Genes: KLMA_10009

15880. symport: H+, L-asparagine [e]=>[c] (r_1357_30)
   H+ [extracellular] + L-asparagine [extracellular] => H+ [cytoplasm] + L-asparagine [cytoplasm]
   Genes: KLMA_80006

15881. diffusion: L-asparagine [e]<=>[c] (r_1644_10_rvs)
   L-asparagine [cytoplasm] => L-asparagine [extracellular]
   Genes: KLMA_30276

15882. symport: H+, L-asparagine [e]=>[c] (r_1357_31)
   H+ [extracellular] + L-asparagine [extracellular] => H+ [cytoplasm] + L-asparagine [cytoplasm]
   Genes: KLMA_80007

15883. diffusion: L-asparagine [e]<=>[c] (r_1644_11_rvs)
   L-asparagine [cytoplasm] => L-asparagine [extracellular]
   Genes: KLMA_20151

15884. symport: H+, L-asparagine [e]=>[c] (r_1357_32)
   H+ [extracellular] + L-asparagine [extracellular] => H+ [cytoplasm] + L-asparagine [cytoplasm]
   Genes: KLMA_60557

15885. diffusion: L-asparagine [e]<=>[c] (r_1644_12_rvs)
   L-asparagine [cytoplasm] => L-asparagine [extracellular]
   Genes: KLMA_40084

15886. symport: H+, L-asparagine [e]=>[c] (r_1357_4)
   H+ [extracellular] + L-asparagine [extracellular] => H+ [cytoplasm] + L-asparagine [cytoplasm]
   Genes: KLMA_10102

15887. diffusion: L-asparagine [e]<=>[c] (r_1644_13_rvs)
   L-asparagine [cytoplasm] => L-asparagine [extracellular]
   Genes: KLMA_50139

15888. symport: H+, L-asparagine [e]=>[c] (r_1357_5)
   H+ [extracellular] + L-asparagine [extracellular] => H+ [cytoplasm] + L-asparagine [cytoplasm]
   Genes: KLMA_70424

15889. diffusion: L-asparagine [e]<=>[c] (r_1644_1_rvs)
   L-asparagine [cytoplasm] => L-asparagine [extracellular]
   Genes: KLMA_10519

15890. symport: H+, L-asparagine [e]=>[c] (r_1357_6)
   H+ [extracellular] + L-asparagine [extracellular] => H+ [cytoplasm] + L-asparagine [cytoplasm]
   Genes: KLMA_80233

15891. diffusion: L-asparagine [e]<=>[c] (r_1644_2_rvs)
   L-asparagine [cytoplasm] => L-asparagine [extracellular]
   Genes: KLMA_10008

15892. symport: H+, L-asparagine [e]=>[c] (r_1357_7)
   H+ [extracellular] + L-asparagine [extracellular] => H+ [cytoplasm] + L-asparagine [cytoplasm]
   Genes: KLMA_70152

15893. diffusion: L-asparagine [e]<=>[c] (r_1644_3_rvs)
   L-asparagine [cytoplasm] => L-asparagine [extracellular]
   Genes: KLMA_10010

15894. symport: H+, L-asparagine [e]=>[c] (r_1357_8)
   H+ [extracellular] + L-asparagine [extracellular] => H+ [cytoplasm] + L-asparagine [cytoplasm]
   Genes: KLMA_80122

15895. diffusion: L-asparagine [e]<=>[c] (r_1644_4_rvs)
   L-asparagine [cytoplasm] => L-asparagine [extracellular]
   Genes: KLMA_40087

15896. symport: H+, L-asparagine [e]=>[c] (r_1357_9)
   H+ [extracellular] + L-asparagine [extracellular] => H+ [cytoplasm] + L-asparagine [cytoplasm]
   Genes: KLMA_40123

15897. diffusion: L-asparagine [e]<=>[c] (r_1644_5_rvs)
   L-asparagine [cytoplasm] => L-asparagine [extracellular]
   Genes: KLMA_40627

15898. antiport: H+ vs L-asparagine [e]<=>[c] (r_1453_10_fwd)
   H+ [cytoplasm] + L-asparagine [extracellular] => L-asparagine [cytoplasm] + H+ [extracellular]
   Genes: KLMA_30001

15899. diffusion: L-asparagine [e]<=>[c] (r_1644_6_rvs)
   L-asparagine [cytoplasm] => L-asparagine [extracellular]
   Genes: KLMA_30001

15900. antiport: H+ vs L-asparagine [e]<=>[c] (r_1453_11_fwd)
   H+ [cytoplasm] + L-asparagine [extracellular] => L-asparagine [cytoplasm] + H+ [extracellular]
   Genes: KLMA_50001

15901. diffusion: L-asparagine [e]<=>[c] (r_1644_7_rvs)
   L-asparagine [cytoplasm] => L-asparagine [extracellular]
   Genes: KLMA_50001

15902. antiport: H+ vs L-asparagine [e]<=>[c] (r_1453_12_fwd)
   H+ [cytoplasm] + L-asparagine [extracellular] => L-asparagine [cytoplasm] + H+ [extracellular]
   Genes: KLMA_60558

15903. diffusion: L-asparagine [e]<=>[c] (r_1644_8_rvs)
   L-asparagine [cytoplasm] => L-asparagine [extracellular]
   Genes: KLMA_60558

15904. antiport: H+ vs L-asparagine [e]<=>[c] (r_1453_13_fwd)
   H+ [cytoplasm] + L-asparagine [extracellular] => L-asparagine [cytoplasm] + H+ [extracellular]
   Genes: KLMA_70001

15905. diffusion: L-asparagine [e]<=>[c] (r_1644_9_rvs)
   L-asparagine [cytoplasm] => L-asparagine [extracellular]
   Genes: KLMA_70001

15906. antiport: H+ vs L-asparagine [e]<=>[c] (r_1453_14_fwd)
   H+ [cytoplasm] + L-asparagine [extracellular] => L-asparagine [cytoplasm] + H+ [extracellular]
   Genes: KLMA_20366

15907. antiport: H+ vs L-asparagine [e]<=>[c] (r_1453_15_fwd)
   H+ [cytoplasm] + L-asparagine [extracellular] => L-asparagine [cytoplasm] + H+ [extracellular]
   Genes: KLMA_30073

15908. antiport: H+ vs L-asparagine [e]<=>[c] (r_1453_16_fwd)
   H+ [cytoplasm] + L-asparagine [extracellular] => L-asparagine [cytoplasm] + H+ [extracellular]
   Genes: KLMA_50233

15909. antiport: H+ vs L-asparagine [e]<=>[c] (r_1453_17_fwd)
   H+ [cytoplasm] + L-asparagine [extracellular] => L-asparagine [cytoplasm] + H+ [extracellular]
   Genes: KLMA_50232

15910. antiport: H+ vs L-asparagine [e]<=>[c] (r_1453_18_fwd)
   H+ [cytoplasm] + L-asparagine [extracellular] => L-asparagine [cytoplasm] + H+ [extracellular]
   Genes: KLMA_10532

15911. antiport: H+ vs L-asparagine [e]<=>[c] (r_1453_19_fwd)
   H+ [cytoplasm] + L-asparagine [extracellular] => L-asparagine [cytoplasm] + H+ [extracellular]
   Genes: KLMA_40096

15912. antiport: H+ vs L-asparagine [e]<=>[c] (r_1453_1_fwd)
   H+ [cytoplasm] + L-asparagine [extracellular] => L-asparagine [cytoplasm] + H+ [extracellular]
   Genes: KLMA_80174

15913. antiport: H+ vs L-asparagine [e]<=>[c] (r_1453_20_fwd)
   H+ [cytoplasm] + L-asparagine [extracellular] => L-asparagine [cytoplasm] + H+ [extracellular]
   Genes: KLMA_20544

15914. antiport: H+ vs L-asparagine [e]<=>[c] (r_1453_21_fwd)
   H+ [cytoplasm] + L-asparagine [extracellular] => L-asparagine [cytoplasm] + H+ [extracellular]
   Genes: KLMA_20151

15915. antiport: H+ vs L-asparagine [e]<=>[c] (r_1453_22_fwd)
   H+ [cytoplasm] + L-asparagine [extracellular] => L-asparagine [cytoplasm] + H+ [extracellular]
   Genes: KLMA_40084

15916. antiport: H+ vs L-asparagine [e]<=>[c] (r_1453_23_fwd)
   H+ [cytoplasm] + L-asparagine [extracellular] => L-asparagine [cytoplasm] + H+ [extracellular]
   Genes: KLMA_50139

15917. antiport: H+ vs L-asparagine [e]<=>[c] (r_1453_2_fwd)
   H+ [cytoplasm] + L-asparagine [extracellular] => L-asparagine [cytoplasm] + H+ [extracellular]
   Genes: KLMA_40123

15918. antiport: H+ vs L-asparagine [e]<=>[c] (r_1453_3_fwd)
   H+ [cytoplasm] + L-asparagine [extracellular] => L-asparagine [cytoplasm] + H+ [extracellular]
   Genes: KLMA_60074

15919. antiport: H+ vs L-asparagine [e]<=>[c] (r_1453_4_fwd)
   H+ [cytoplasm] + L-asparagine [extracellular] => L-asparagine [cytoplasm] + H+ [extracellular]
   Genes: KLMA_10789

15920. antiport: H+ vs L-asparagine [e]<=>[c] (r_1453_5_fwd)
   H+ [cytoplasm] + L-asparagine [extracellular] => L-asparagine [cytoplasm] + H+ [extracellular]
   Genes: KLMA_10394

15921. antiport: H+ vs L-asparagine [e]<=>[c] (r_1453_6_fwd)
   H+ [cytoplasm] + L-asparagine [extracellular] => L-asparagine [cytoplasm] + H+ [extracellular]
   Genes: KLMA_10071

15922. antiport: H+ vs L-asparagine [e]<=>[c] (r_1453_7_fwd)
   H+ [cytoplasm] + L-asparagine [extracellular] => L-asparagine [cytoplasm] + H+ [extracellular]
   Genes: KLMA_80054

15923. antiport: H+ vs L-asparagine [e]<=>[c] (r_1453_8_fwd)
   H+ [cytoplasm] + L-asparagine [extracellular] => L-asparagine [cytoplasm] + H+ [extracellular]
   Genes: KLMA_80071

15924. antiport: H+ vs L-asparagine [e]<=>[c] (r_1453_9_fwd)
   H+ [cytoplasm] + L-asparagine [extracellular] => L-asparagine [cytoplasm] + H+ [extracellular]
   Genes: KLMA_10009

15925. diffusion: L-asparagine [e]<=>[c] (r_1644_10_fwd)
   L-asparagine [extracellular] => L-asparagine [cytoplasm]
   Genes: KLMA_30276

15926. diffusion: L-asparagine [e]<=>[c] (r_1644_11_fwd)
   L-asparagine [extracellular] => L-asparagine [cytoplasm]
   Genes: KLMA_20151

15927. diffusion: L-asparagine [e]<=>[c] (r_1644_12_fwd)
   L-asparagine [extracellular] => L-asparagine [cytoplasm]
   Genes: KLMA_40084

15928. diffusion: L-asparagine [e]<=>[c] (r_1644_13_fwd)
   L-asparagine [extracellular] => L-asparagine [cytoplasm]
   Genes: KLMA_50139

15929. diffusion: L-asparagine [e]<=>[c] (r_1644_1_fwd)
   L-asparagine [extracellular] => L-asparagine [cytoplasm]
   Genes: KLMA_10519

15930. diffusion: L-asparagine [e]<=>[c] (r_1644_2_fwd)
   L-asparagine [extracellular] => L-asparagine [cytoplasm]
   Genes: KLMA_10008

15931. diffusion: L-asparagine [e]<=>[c] (r_1644_3_fwd)
   L-asparagine [extracellular] => L-asparagine [cytoplasm]
   Genes: KLMA_10010

15932. diffusion: L-asparagine [e]<=>[c] (r_1644_4_fwd)
   L-asparagine [extracellular] => L-asparagine [cytoplasm]
   Genes: KLMA_40087

15933. diffusion: L-asparagine [e]<=>[c] (r_1644_5_fwd)
   L-asparagine [extracellular] => L-asparagine [cytoplasm]
   Genes: KLMA_40627

15934. diffusion: L-asparagine [e]<=>[c] (r_1644_6_fwd)
   L-asparagine [extracellular] => L-asparagine [cytoplasm]
   Genes: KLMA_30001

15935. diffusion: L-asparagine [e]<=>[c] (r_1644_7_fwd)
   L-asparagine [extracellular] => L-asparagine [cytoplasm]
   Genes: KLMA_50001

15936. diffusion: L-asparagine [e]<=>[c] (r_1644_8_fwd)
   L-asparagine [extracellular] => L-asparagine [cytoplasm]
   Genes: KLMA_60558

15937. diffusion: L-asparagine [e]<=>[c] (r_1644_9_fwd)
   L-asparagine [extracellular] => L-asparagine [cytoplasm]
   Genes: KLMA_70001

15938. active diffusion: L-citrulline [c]=>[e] (r_1248_1)
   ATP [cytoplasm] + H2O [cytoplasm] + L-citrulline [cytoplasm] => H+ [cytoplasm] + ADP [cytoplasm] + phosphate [cytoplasm] + L-citrulline [extracellular]
   Genes: KLMA_20471

15939. active diffusion: L-citrulline [e]=>[c] (r_1249_1)
   ATP [cytoplasm] + H2O [cytoplasm] + L-citrulline [extracellular] => H+ [cytoplasm] + ADP [cytoplasm] + phosphate [cytoplasm] + L-citrulline [cytoplasm]
   Genes: KLMA_10655

15940. active diffusion: L-citrulline [c]=>[e] (r_1248_10)
   ATP [cytoplasm] + H2O [cytoplasm] + L-citrulline [cytoplasm] => H+ [cytoplasm] + ADP [cytoplasm] + phosphate [cytoplasm] + L-citrulline [extracellular]
   Genes: KLMA_50290

15941. active diffusion: L-citrulline [e]=>[c] (r_1249_2)
   ATP [cytoplasm] + H2O [cytoplasm] + L-citrulline [extracellular] => H+ [cytoplasm] + ADP [cytoplasm] + phosphate [cytoplasm] + L-citrulline [cytoplasm]
   Genes: KLMA_40244

15942. active diffusion: L-citrulline [c]=>[e] (r_1248_2)
   ATP [cytoplasm] + H2O [cytoplasm] + L-citrulline [cytoplasm] => H+ [cytoplasm] + ADP [cytoplasm] + phosphate [cytoplasm] + L-citrulline [extracellular]
   Genes: KLMA_10655

15943. active diffusion: L-citrulline [e]=>[c] (r_1249_3)
   ATP [cytoplasm] + H2O [cytoplasm] + L-citrulline [extracellular] => H+ [cytoplasm] + ADP [cytoplasm] + phosphate [cytoplasm] + L-citrulline [cytoplasm]
   Genes: KLMA_40245

15944. active diffusion: L-citrulline [c]=>[e] (r_1248_3)
   ATP [cytoplasm] + H2O [cytoplasm] + L-citrulline [cytoplasm] => H+ [cytoplasm] + ADP [cytoplasm] + phosphate [cytoplasm] + L-citrulline [extracellular]
   Genes: KLMA_20644

15945. active diffusion: L-citrulline [e]=>[c] (r_1249_4)
   ATP [cytoplasm] + H2O [cytoplasm] + L-citrulline [extracellular] => H+ [cytoplasm] + ADP [cytoplasm] + phosphate [cytoplasm] + L-citrulline [cytoplasm]
   Genes: KLMA_10653

15946. active diffusion: L-citrulline [c]=>[e] (r_1248_4)
   ATP [cytoplasm] + H2O [cytoplasm] + L-citrulline [cytoplasm] => H+ [cytoplasm] + ADP [cytoplasm] + phosphate [cytoplasm] + L-citrulline [extracellular]
   Genes: KLMA_50118

15947. symport: H+, L-citrulline [e]=>[c] (r_1359_1)
   H+ [extracellular] + L-citrulline [extracellular] => H+ [cytoplasm] + L-citrulline [cytoplasm]
   Genes: KLMA_50040

15948. active diffusion: L-citrulline [c]=>[e] (r_1248_5)
   ATP [cytoplasm] + H2O [cytoplasm] + L-citrulline [cytoplasm] => H+ [cytoplasm] + ADP [cytoplasm] + phosphate [cytoplasm] + L-citrulline [extracellular]
   Genes: KLMA_70191

15949. symport: H+, L-citrulline [e]=>[c] (r_1359_10)
   H+ [extracellular] + L-citrulline [extracellular] => H+ [cytoplasm] + L-citrulline [cytoplasm]
   Genes: KLMA_30017

15950. active diffusion: L-citrulline [c]=>[e] (r_1248_6)
   ATP [cytoplasm] + H2O [cytoplasm] + L-citrulline [cytoplasm] => H+ [cytoplasm] + ADP [cytoplasm] + phosphate [cytoplasm] + L-citrulline [extracellular]
   Genes: KLMA_40244

15951. symport: H+, L-citrulline [e]=>[c] (r_1359_11)
   H+ [extracellular] + L-citrulline [extracellular] => H+ [cytoplasm] + L-citrulline [cytoplasm]
   Genes: KLMA_60221

15952. active diffusion: L-citrulline [c]=>[e] (r_1248_7)
   ATP [cytoplasm] + H2O [cytoplasm] + L-citrulline [cytoplasm] => H+ [cytoplasm] + ADP [cytoplasm] + phosphate [cytoplasm] + L-citrulline [extracellular]
   Genes: KLMA_40245

15953. symport: H+, L-citrulline [e]=>[c] (r_1359_12)
   H+ [extracellular] + L-citrulline [extracellular] => H+ [cytoplasm] + L-citrulline [cytoplasm]
   Genes: KLMA_50232

15954. active diffusion: L-citrulline [c]=>[e] (r_1248_8)
   ATP [cytoplasm] + H2O [cytoplasm] + L-citrulline [cytoplasm] => H+ [cytoplasm] + ADP [cytoplasm] + phosphate [cytoplasm] + L-citrulline [extracellular]
   Genes: KLMA_10653

15955. symport: H+, L-citrulline [e]=>[c] (r_1359_13)
   H+ [extracellular] + L-citrulline [extracellular] => H+ [cytoplasm] + L-citrulline [cytoplasm]
   Genes: KLMA_30352

15956. active diffusion: L-citrulline [c]=>[e] (r_1248_9)
   ATP [cytoplasm] + H2O [cytoplasm] + L-citrulline [cytoplasm] => H+ [cytoplasm] + ADP [cytoplasm] + phosphate [cytoplasm] + L-citrulline [extracellular]
   Genes: KLMA_10710

15957. symport: H+, L-citrulline [e]=>[c] (r_1359_14)
   H+ [extracellular] + L-citrulline [extracellular] => H+ [cytoplasm] + L-citrulline [cytoplasm]
   Genes: KLMA_50507

15958. antiport: H+ vs L-citrulline [e]<=>[c] (r_1455_10_rvs)
   L-citrulline [cytoplasm] + H+ [extracellular] => H+ [cytoplasm] + L-citrulline [extracellular]
   Genes: KLMA_60041

15959. symport: H+, L-citrulline [e]=>[c] (r_1359_15)
   H+ [extracellular] + L-citrulline [extracellular] => H+ [cytoplasm] + L-citrulline [cytoplasm]
   Genes: KLMA_10532

15960. antiport: H+ vs L-citrulline [e]<=>[c] (r_1455_11_rvs)
   L-citrulline [cytoplasm] + H+ [extracellular] => H+ [cytoplasm] + L-citrulline [extracellular]
   Genes: KLMA_30093

15961. symport: H+, L-citrulline [e]=>[c] (r_1359_2)
   H+ [extracellular] + L-citrulline [extracellular] => H+ [cytoplasm] + L-citrulline [cytoplasm]
   Genes: KLMA_70214

15962. antiport: H+ vs L-citrulline [e]<=>[c] (r_1455_12_rvs)
   L-citrulline [cytoplasm] + H+ [extracellular] => H+ [cytoplasm] + L-citrulline [extracellular]
   Genes: KLMA_20795

15963. symport: H+, L-citrulline [e]=>[c] (r_1359_3)
   H+ [extracellular] + L-citrulline [extracellular] => H+ [cytoplasm] + L-citrulline [cytoplasm]
   Genes: KLMA_40123

15964. antiport: H+ vs L-citrulline [e]<=>[c] (r_1455_13_rvs)
   L-citrulline [cytoplasm] + H+ [extracellular] => H+ [cytoplasm] + L-citrulline [extracellular]
   Genes: KLMA_20485

15965. symport: H+, L-citrulline [e]=>[c] (r_1359_4)
   H+ [extracellular] + L-citrulline [extracellular] => H+ [cytoplasm] + L-citrulline [cytoplasm]
   Genes: KLMA_10106

15966. antiport: H+ vs L-citrulline [e]<=>[c] (r_1455_14_rvs)
   L-citrulline [cytoplasm] + H+ [extracellular] => H+ [cytoplasm] + L-citrulline [extracellular]
   Genes: KLMA_20592

15967. symport: H+, L-citrulline [e]=>[c] (r_1359_5)
   H+ [extracellular] + L-citrulline [extracellular] => H+ [cytoplasm] + L-citrulline [cytoplasm]
   Genes: KLMA_60074

15968. antiport: H+ vs L-citrulline [e]<=>[c] (r_1455_15_rvs)
   L-citrulline [cytoplasm] + H+ [extracellular] => H+ [cytoplasm] + L-citrulline [extracellular]
   Genes: KLMA_50233

15969. symport: H+, L-citrulline [e]=>[c] (r_1359_6)
   H+ [extracellular] + L-citrulline [extracellular] => H+ [cytoplasm] + L-citrulline [cytoplasm]
   Genes: KLMA_10394

15970. antiport: H+ vs L-citrulline [e]<=>[c] (r_1455_16_rvs)
   L-citrulline [cytoplasm] + H+ [extracellular] => H+ [cytoplasm] + L-citrulline [extracellular]
   Genes: KLMA_50433

15971. symport: H+, L-citrulline [e]=>[c] (r_1359_7)
   H+ [extracellular] + L-citrulline [extracellular] => H+ [cytoplasm] + L-citrulline [cytoplasm]
   Genes: KLMA_10071

15972. antiport: H+ vs L-citrulline [e]<=>[c] (r_1455_17_rvs)
   L-citrulline [cytoplasm] + H+ [extracellular] => H+ [cytoplasm] + L-citrulline [extracellular]
   Genes: KLMA_40096

15973. symport: H+, L-citrulline [e]=>[c] (r_1359_8)
   H+ [extracellular] + L-citrulline [extracellular] => H+ [cytoplasm] + L-citrulline [cytoplasm]
   Genes: KLMA_80054

15974. antiport: H+ vs L-citrulline [e]<=>[c] (r_1455_18_rvs)
   L-citrulline [cytoplasm] + H+ [extracellular] => H+ [cytoplasm] + L-citrulline [extracellular]
   Genes: KLMA_20544